One subsystem of AGORA2 Escherichia coli 2730450, a genome-scale metabolic model of Escherichia coli 2730450, version 2.01: 9 reactions and 10 genes.

1. (S)-3-Hydroxybutanoyl-coa[c] 3-epimerase, EC 5.1.2.3
   (S)-3-hydroxybutanoyl-CoA(4-) <-> (R)-3-hydroxybutanoyl-CoA(4-)  (cytosol)
   Genes: (EC2730450_RS14090 or EC2730450_RS22645) or (EC2730450_RS22645 or EC2730450_RS14090)

2. Acetyl-CoA:acetoacetyl-CoA transferase, reversible, EC 2.8.3.8
   Acetoacetyl-CoA + Acetate <-> Acetoacetate + Acetyl-CoA  (cytosol)
   Genes: (EC2730450_RS10820 or EC2730450_RS13460) and (EC2730450_RS13465 or EC2730450_RS10820)

3. (R)-3-Hydroxybutanoate:NAD+ oxidoreductase, EC 1.1.1.30
   (R)-3-hydroxybutyrate + NAD+ <-> Acetoacetate + H+ + NADH  (cytosol)
   Genes: EC2730450_RS16150

4. Acetyl-CoA:butyrate-CoA transferase, reversible, EC 2.8.3.8
   Acetate + Butanoyl-CoA <-> Acetyl-CoA + Butyrate  (cytosol)
   Genes: (EC2730450_RS10820 or EC2730450_RS13465) and (EC2730450_RS10820 or EC2730450_RS13460)

5. glutaryl-CoA dehydrogenase, EC 1.3.8.6
   FAD + glutaryl-CoA(5-) + H+ -> crotonoyl-CoA(4-) + CO2 + FADH2  (cytosol)

6. acyl-CoA dehydrogenase (butanoyl-CoA), EC 1.3.8.1
   crotonoyl-CoA(4-) + H+ + NADH <-> Butanoyl-CoA + NAD+  (cytosol)
   Genes: EC2730450_RS02745

7. malate decarboxylating oxidoreductase (decarboxylating), EC 1.1.1.83
   D-Malate + NAD+ -> CO2 + NADH + Pyruvate  (cytosol)
   Genes: EC2730450_RS11395 and EC2730450_RS11395

8. succinate-semialdehyde dehydrogenase (NAD), reversible, EC 1.2.1.16, 1.2.1.24
   H2O + NAD+ + Succinic semialdehyde <-> 2 H+ + NADH + Succinate  (cytosol)
   Genes: EC2730450_RS09960

9. succinate-semialdehyde dehydrogenase (NADP), reversible, EC 1.2.1.16
   H2O + NADP+ + Succinic semialdehyde <-> 2 H+ + NADPH + Succinate  (cytosol)
   Genes: EC2730450_RS15765

Genes: EC2730450_RS14090, EC2730450_RS22645, EC2730450_RS10820, EC2730450_RS13460, EC2730450_RS13465, EC2730450_RS02745, EC2730450_RS16150, EC2730450_RS11395, EC2730450_RS09960, EC2730450_RS15765

Subsystem: Butanoate metabolism